Sulfur cycle - Aromatoleum petrolei
KEGG pathway apet01320
Organism: Aromatoleum petrolei (Prokaryotes > Bacteria > Betaproteobacteria > Aromatoleum)
Derived from the reference map by orthology, which does not show that the pathway is active here.
Class: Pathway map

Sulfur is one of the six most common chemical elements CHNOPS that constitute living organisms. This map shows a biogeochemical cycle of sulfur compounds and how different microorganisms are responsible for chemical transformations under different environments including atmospheric, hydrospheric and lithospheric environments. Details of chemical reactions and responsible enzymes are shown in map00920 for Sulfur metabolism. Here chemical transformations are represented by KEGG modules, including sulfur reduction from elemental sulfur to hydrogen sulfide by sulfur-reducing bacteria and archaea, sulfide oxidation from hydrogen sulfide to elemental sulfur by sulfur-oxidizing phototrophs, sulfur oxidataion from thiosulfate to sulfate by sulfur-oxidizing chemotrophs, dissimilatory sulfate reduction by sulfate-reducing bacteria and archaea, and assimilatory sulfate reduction by both prokaryotes and eukaryotes excluding animals.

Assimilatory sulfate reduction, sulfate => H2S (module M00176, partly present):
1) Sulfate => Adenylyl sulfate. ATP + Sulfate <=> Diphosphate + Adenylyl sulfate (R00529, EC 2.7.7.4). Catalysed by bifunctional enzyme CysN/CysC: cysC (ToN1_15620); sulfate adenylyltransferase subunit 1: cysN (ToN1_22000); sulfate adenylyltransferase subunit 2: cysD1 (ToN1_15630), cysD2 (ToN1_21980).
2) Adenylyl sulfate => 3'-Phosphoadenylyl sulfate. ATP + Adenylyl sulfate <=> ADP + 3'-Phosphoadenylyl sulfate (R00509, EC 2.7.1.25). Catalysed by bifunctional enzyme CysN/CysC: cysC.
3) 3'-Phosphoadenylyl sulfate => Sulfite. Thioredoxin + 3'-Phosphoadenylyl sulfate <=> Thioredoxin disulfide + Sulfite + Adenosine 3',5'-bisphosphate (R02021, EC 1.8.4.8). Catalysed by phosphoadenosine phosphosulfate reductase: cysH (ToN1_21960).
4) Sulfite => Hydrogen sulfide. Hydrogen sulfide + 3 NADP+ + 3 H2O <=> Sulfite + 3 NADPH + 3 H+ (R00858, EC 1.8.1.2). Catalysed by sulfite reductase (NADPH) hemoprotein beta-component: ToN1_21940.

Further reactions:
Thiosulfate => Tetrathionate. 2 Thiosulfate + 2 Ferricytochrome c <=> Tetrathionate + 2 Ferrocytochrome c (R00029, EC 1.8.2.2). Catalysed by thiosulfate dehydrogenase: ToN1_17780.
Thiosulfate => Sulfate. Thiosulfate + 5 H2O + 8 Ferricytochrome c <=> 2 Sulfate + 8 Ferrocytochrome c + 10 H+ (R10151). Catalysed by sulfur-oxidizing protein SoxY: ToN1_11120, ToN1_41080; sulfur-oxidizing protein SoxZ: ToN1_11110.
Hydrogen sulfide => Sulfur. Hydrogen sulfide + 2 Ferricytochrome c <=> Sulfur + 2 Ferrocytochrome c + 2 H+ (R09499, EC 1.8.2.3). Catalysed by sulfide dehydrogenase [flavocytochrome c] flavoprotein chain: ToN1_11140; cytochrome subunit of sulfide dehydrogenase: ToN1_02470, ToN1_11130.
Hydrogen sulfide => L-Cysteine. O-Acetyl-L-serine + Hydrogen sulfide <=> L-Cysteine + Acetate (R00897, EC 2.5.1.47). Catalysed by cysteine synthase: cysK1 (ToN1_36430), cysK2 (ToN1_42740).
Links Tetrathionate and Thiosulfate. Tetrathionate + 2 e- <=> 2 Thiosulfate (R10150). Catalysed by tetrathionate reductase subunit A: ttrA (ToN1_24140); tetrathionate reductase subunit B: ttrB (ToN1_24160); tetrathionate reductase subunit C: ttrC (ToN1_24150).

Modules complete in this genome:
Cysteine biosynthesis, serine => cysteine (M00021)
Sulfide oxidation, sulfide => sulfur (M00985)
